One subsystem of AAA278O22Balanced (celawson87/reverseEcology), a genome-scale metabolic model of an organism or community that the file does not name: 3 reactions and 2 genes.

1. 6,7-Dimethyl-8-(1-D-ribityl)lumazine:6,7-dimethyl-8-(1-D-ribityl), EC 2.5.1.9
   2 6-7-Dimethyl-8--1-D-ribityllumazine -> 4--1-D-Ribitylamino-5-aminouracil + Riboflavin  (cytoplasm)
   Genes: kb|g.236177.CDS.596

2. ATP:riboflavin 5'-phosphotransferase, EC 2.7.1.26
   ATP + Riboflavin <-> ADP + FMN  (cytoplasm)
   Genes: kb|g.236177.CDS.359 and kb|g.236177.CDS.359

3. ATP:FMN adenylyltransferase, EC 2.7.7.2
   ATP + FMN -> PPi + FAD  (cytoplasm)
   Genes: kb|g.236177.CDS.359 and kb|g.236177.CDS.359

Subsystem: riboflavin to FAD|Riboflavin, FMN and FAD metabolism